Coenzyme A Biosynthesis in Pseudomonas aeruginosa PAO1
Subsystem of Pseudomonas_aeruginosa_PAO1_SEED_model (yw595/SEED), a genome-scale metabolic model of Pseudomonas aeruginosa PAO1. It holds 10 reactions and 11 genes.

1. 5,10-Methylenetetrahydrofolate:3-methyl-2-oxobutanoate, EC 2.1.2.11
   H2O + 3-Methyl-2-oxobutanoate + 5-10-Methylenetetrahydrofolate ⇌ Tetrahydrofolate + 2-Dehydropantoate  (cytosol)
   Genes: (peg.1599) or (peg.4727)

2. (R)-Pantoate:NADP+ 2-oxidoreductase, EC 1.1.1.169
   NADP + Pantoate ⇌ NADPH + H+ + 2-Dehydropantoate  (cytosol)
   Genes: (peg.1753) or (peg.4397) or (peg.4692)

3. L-Aspartate 1-carboxy-lyase, EC 4.1.1.15
   L-Aspartate + H+ → CO2 + beta-Alanine  (cytosol)
   Genes: peg.4729

4. (R)-Pantoate:beta-alanine ligase (AMP-forming), EC 6.3.2.1
   ATP + beta-Alanine + Pantoate → PPi + AMP + PAN  (cytosol)
   Genes: peg.4728

5. ATP:pantothenate 4'-phosphotransferase, EC 2.7.1.33
   ATP + PAN ⇌ ADP + 4-phosphopantothenate  (cytosol)
   Genes: peg.4279

6. phosphopantothenate-cysteine ligase, EC 6.3.2.5
   CTP + L-Cysteine + 4-phosphopantothenate → PPi + CMP + (R)-4'-Phosphopantothenoyl-L-cysteine  (cytosol)
   Genes: peg.5317

7. N-[(R)-4'-Phosphopantothenoyl]-L-cysteine carboxy-lyase, EC 4.1.1.36
   H+ + (R)-4'-Phosphopantothenoyl-L-cysteine → CO2 + Phosphopantetheine  (cytosol)
   Genes: peg.5317

8. ATP:pantetheine-4'-phosphate adenylyltransferase, EC 2.7.7.3
   ATP + Phosphopantetheine ⇌ PPi + Dephospho-CoA  (cytosol)
   Genes: peg.364

9. ATP:dephospho-CoA 3'-phosphotransferase, EC 2.7.1.24
   ATP + Dephospho-CoA → ADP + CoA  (cytosol)
   Genes: peg.4529

10. (R)-4'-Phosphopantothenate:L-cysteine ligase, EC 6.3.2.5
   ATP + L-Cysteine + 4-phosphopantothenate → PPi + AMP + (R)-4'-Phosphopantothenoyl-L-cysteine  (cytosol)
   Genes: peg.5317

Genes: peg.1599, peg.4727, peg.4529, peg.5317, peg.4728, peg.4279, peg.364, peg.1753, peg.4397, peg.4692, peg.4729